Glycerophospholipid metabolism in Salmonella enterica subsp enterica serovar Anatum str 06 0532 (part 2 of 2)
Subsystem of AGORA2 Salmonella enterica subsp enterica serovar Anatum str 06 0532, a genome-scale metabolic model of Salmonella enterica subsp enterica serovar Anatum str 06 0532, version 2.01. It holds 203 reactions and 67 genes.

104. isotetradecanoyl-glycerol-3-phosphate O-acyltransferase (G3PATI14), EC 2.3.1.15
   Glycerol 3-phosphate + H+ + fa1coa,Iso-C14:0 CoA Isotetradecanoyl-CoA -> 1-isotetradecanoyl-sn-glycerol 3-phosphate (12-methyl-tridecanoyl, iso-C14) + CoA  (cytosol)
   Genes: (L089_RS0105725 or WP_001272784.1) or (L089_RS0118820 and L089_RS0122650)

105. isotetradecanoyl-1-acylglycerol-3-phosphate O-acyltransferase (ACOAAGPATI14), EC 2.3.1.51
   1-isotetradecanoyl-sn-glycerol 3-phosphate (12-methyl-tridecanoyl, iso-C14) + fa1coa,Iso-C14:0 CoA Isotetradecanoyl-CoA -> CoA + H+ + 1,2-diisotetradecanoyl-sn-glycerol 3-phosphate (12-methyl-tridecanoyl, iso-C14)  (cytosol)
   Genes: L089_RS0122480 or WP_000965730.1

106. isotetradecanoyl-phosphatidate cytidylyltransferase (DASYNI14), EC 2.7.7.41
   CTP + H+ + 1,2-diisotetradecanoyl-sn-glycerol 3-phosphate (12-methyl-tridecanoyl, iso-C14) -> CDP-1,2-diisotetradecanoylglycerol (12-methyl-tridecanoyl, iso-C14) + Diphosphate  (cytosol)
   Genes: WP_000922422.1 or L089_RS0107980

107. isotetradecanoyl-CDPdiacylglycerolsn-glycerol-3-phosphate 3-phosphatidyltransferase (PGSAI14), EC 2.7.8.5
   CDP-1,2-diisotetradecanoylglycerol (12-methyl-tridecanoyl, iso-C14) + Glycerol 3-phosphate -> CMP + H+ + Phosphatidylglycerophosphate (12-methyltridecanoyl, iso-C14)  (cytosol)
   Genes: L089_RS0115530 or WP_001160192.1

108. isotetradecanoyl-Phosphatidylglycerophosphate phosphohydrolase (PGPPI14), EC 3.1.3.27
   H2O + Phosphatidylglycerophosphate (12-methyltridecanoyl, iso-C14) -> Phosphatidylglycerol (12-methyltridecanoyl, iso-C14) + phosphate  (cytosol)
   Genes: (L089_RS0113315 or WP_000154063.1) or (L089_RS0116790 or WP_000948651.1)

109. isotetradecanoyl-CDPdiacylglycerol-serine O-phosphatidyltransferase (PSSAI14), EC 2.7.8.8
   CDP-1,2-diisotetradecanoylglycerol (12-methyl-tridecanoyl, iso-C14) + L-serine -> CMP + H+ + Phosphatidylserine (12-methyl-tridecanoyl, iso-C14)  (cytosol)
   Genes: L089_RS0107830

110. isotetradecanoyl-phosphatidylserine decarboxylase (PSDI14), EC 4.1.1.65
   H+ + Phosphatidylserine (12-methyl-tridecanoyl, iso-C14) -> CO2 + Phosphatidylethanolamine (12-methyl-tridecanoyl, iso-C14)  (cytosol)
   Genes: L089_RS0100410

111. isopentadecanoyl-glycerol-3-phosphate O-acyltransferase (G3PATI15), EC 2.3.1.15
   Glycerol 3-phosphate + H+ + fa3coa,Iso-C15:0 CoA Isopentadecanoyl-CoA -> 1-isopentadecanoyl-sn-glycerol 3-phosphate (13-methyl-tetradecanoyl, iso-C15) + CoA  (cytosol)
   Genes: (L089_RS0105725 or WP_001272784.1) or (L089_RS0118820 and L089_RS0122650)

112. isopentadecanoyl-1-acylglycerol-3-phosphate O-acyltransferase (ACOAAGPATI15), EC 2.3.1.51
   1-isopentadecanoyl-sn-glycerol 3-phosphate (13-methyl-tetradecanoyl, iso-C15) + fa3coa,Iso-C15:0 CoA Isopentadecanoyl-CoA -> CoA + H+ + 1,2-diisopentadecanoyl-sn-glycerol 3-phosphate (13-methyl-tetradecanoyl, iso-C15)  (cytosol)
   Genes: L089_RS0122480 or WP_000965730.1

113. isopentadecanoyl-phosphatidate cytidylyltransferase (DASYNI15), EC 2.7.7.41
   CTP + H+ + 1,2-diisopentadecanoyl-sn-glycerol 3-phosphate (13-methyl-tetradecanoyl, iso-C15) -> CDP-1,2-diisopentadecanoylglycerol (13-methyl-tetradecanoyl, iso-C15) + Diphosphate  (cytosol)
   Genes: WP_000922422.1 or L089_RS0107980

114. isopentadecanoyl-CDPdiacylglycerolsn-glycerol-3-phosphate 3-phosphatidyltransferase (PGSAI15), EC 2.7.8.5
   CDP-1,2-diisopentadecanoylglycerol (13-methyl-tetradecanoyl, iso-C15) + Glycerol 3-phosphate -> CMP + H+ + Phosphatidylglycerophosphate (13-methyltetradecanoyl, iso-C15)  (cytosol)
   Genes: WP_001160192.1 or L089_RS0115530

115. isopentadecanoyl-Phosphatidylglycerophosphate phosphohydrolase (PGPPI15), EC 3.1.3.27
   H2O + Phosphatidylglycerophosphate (13-methyltetradecanoyl, iso-C15) -> Phosphatidylglycerol (13-methyltetradecanoyl, iso-C15) + phosphate  (cytosol)
   Genes: (L089_RS0113315 or WP_000154063.1) or (L089_RS0116790 or WP_000948651.1)

116. isopentadecanoyl-CDPdiacylglycerol-serine O-phosphatidyltransferase (PSSAI15), EC 2.7.8.8
   CDP-1,2-diisopentadecanoylglycerol (13-methyl-tetradecanoyl, iso-C15) + L-serine -> CMP + H+ + Phosphatidylserine (13-methyl-tetradecanoyl, iso-C15)  (cytosol)
   Genes: L089_RS0107830

117. isopentadecanoyl-phosphatidylserine decarboxylase (PSDI15), EC 4.1.1.65
   H+ + Phosphatidylserine (13-methyl-tetradecanoyl, iso-C15) -> CO2 + Phosphatidylethanolamine (13-methyl-tetradecanoyl, iso-C15)  (cytosol)
   Genes: L089_RS0100410

118. isohexadecanoyl-glycerol-3-phosphate O-acyltransferase (G3PATI16), EC 2.3.1.15
   Glycerol 3-phosphate + H+ + fa6coa,Iso-C16:0 CoA Isohexadecanoyl-CoA -> 1-isohexadecanoyl-sn-glycerol 3-phosphate (14-methyl-pentadecanoyl, iso-C16) + CoA  (cytosol)
   Genes: (WP_001272784.1 or L089_RS0105725) or (L089_RS0122650 and L089_RS0118820)

119. isohexadecanoyl-1-acylglycerol-3-phosphate O-acyltransferase (ACOAAGPATI16), EC 2.3.1.51
   1-isohexadecanoyl-sn-glycerol 3-phosphate (14-methyl-pentadecanoyl, iso-C16) + fa6coa,Iso-C16:0 CoA Isohexadecanoyl-CoA -> CoA + H+ + 1,2-diisohexadecanoyl-sn-glycerol 3-phosphate (14-methyl-pentadecanoyl, iso-C16)  (cytosol)
   Genes: L089_RS0122480 or WP_000965730.1

120. isohexadecanoyl-phosphatidate cytidylyltransferase (DASYNI16), EC 2.7.7.41
   CTP + H+ + 1,2-diisohexadecanoyl-sn-glycerol 3-phosphate (14-methyl-pentadecanoyl, iso-C16) -> CDP-1,2-diisohexadecanoylglycerol (14-methyl-pentadecanoyl, iso-C16) + Diphosphate  (cytosol)
   Genes: L089_RS0107980 or WP_000922422.1

121. isohexadecanoyl-CDPdiacylglycerolsn-glycerol-3-phosphate 3-phosphatidyltransferase (PGSAI16), EC 2.7.8.5
   CDP-1,2-diisohexadecanoylglycerol (14-methyl-pentadecanoyl, iso-C16) + Glycerol 3-phosphate -> CMP + H+ + Phosphatidylglycerophosphate (14-methylpentadecanoyl, iso-C16)  (cytosol)
   Genes: L089_RS0115530 or WP_001160192.1

122. isohexadecanoyl-Phosphatidylglycerophosphate phosphohydrolase (PGPPI16), EC 3.1.3.27
   H2O + Phosphatidylglycerophosphate (14-methylpentadecanoyl, iso-C16) -> Phosphatidylglycerol (14-methylpentadecanoyl, iso-C16) + phosphate  (cytosol)
   Genes: (L089_RS0113315 or WP_000154063.1) or (WP_000948651.1 or L089_RS0116790)

123. isohexadecanoyl-CDPdiacylglycerol-serine O-phosphatidyltransferase (PSSAI16), EC 2.7.8.8
   CDP-1,2-diisohexadecanoylglycerol (14-methyl-pentadecanoyl, iso-C16) + L-serine -> CMP + H+ + Phosphatidylserine (14-methyl-pentadecanoyl, iso-C16)  (cytosol)
   Genes: L089_RS0107830

124. isohexadecanoyl-phosphatidylserine decarboxylase (PSDI16), EC 4.1.1.65
   H+ + Phosphatidylserine (14-methyl-pentadecanoyl, iso-C16) -> CO2 + Phosphatidylethanolamine (14-methyl-pentadecanoyl, iso-C16)  (cytosol)
   Genes: L089_RS0100410

125. isoheptadecanoyl-glycerol-3-phosphate O-acyltransferase (G3PATI17), EC 2.3.1.15
   Glycerol 3-phosphate + fa11coa, Iso-C17:0 CoA Isoheptadecanoyl-CoA -> 1-isoheptadecanoyl-sn-glycerol 3-phosphate (15-methyl-hexadecanoyl, iso-C17) + CoA  (cytosol)
   Genes: (L089_RS0105725 or WP_001272784.1) or (L089_RS0122650 and L089_RS0118820)

126. isoheptadecanoyl-1-acylglycerol-3-phosphate O-acyltransferase (ACOAAGPATI17), EC 2.3.1.51
   1-isoheptadecanoyl-sn-glycerol 3-phosphate (15-methyl-hexadecanoyl, iso-C17) + fa11coa, Iso-C17:0 CoA Isoheptadecanoyl-CoA -> CoA + 1,2-diisoheptadecanoyl-sn-glycerol 3-phosphate (15-methyl-hexadecanoyl, iso-C17)  (cytosol)
   Genes: WP_000965730.1 or L089_RS0122480

127. isoheptadecanoyl-phosphatidate cytidylyltransferase (DASYNI17), EC 2.7.7.41
   CTP + H+ + 1,2-diisoheptadecanoyl-sn-glycerol 3-phosphate (15-methyl-hexadecanoyl, iso-C17) -> CDP-1,2-diisoheptadecanoylglycerol (15-methyl-hexadecanoyl, iso-C17) + Diphosphate  (cytosol)
   Genes: L089_RS0107980 or WP_000922422.1

128. isoheptadecanoyl-CDPdiacylglycerolsn-glycerol-3-phosphate 3-phosphatidyltransferase (PGSAI17), EC 2.7.8.5
   CDP-1,2-diisoheptadecanoylglycerol (15-methyl-hexadecanoyl, iso-C17) + Glycerol 3-phosphate -> CMP + H+ + Phosphatidylglycerophosphate (15-methyl-hexadecanoyl, iso-C17)  (cytosol)
   Genes: L089_RS0115530 or WP_001160192.1

129. isoheptadecanoyl-Phosphatidylglycerophosphate phosphohydrolase (PGPPI17), EC 3.1.3.27
   H2O + Phosphatidylglycerophosphate (15-methyl-hexadecanoyl, iso-C17) -> Phosphatidylglycerol (15-methyl-hexadecanoyl, iso-C17) + phosphate  (cytosol)
   Genes: (WP_000154063.1 or L089_RS0113315) or (L089_RS0116790 or WP_000948651.1)

130. isoheptadecanoyl-CDPdiacylglycerol-serine O-phosphatidyltransferase (PSSAI17), EC 2.7.8.8
   CDP-1,2-diisoheptadecanoylglycerol (15-methyl-hexadecanoyl, iso-C17) + L-serine -> CMP + H+ + Phosphatidylserine (15-methyl-hexadecanoyl, iso-C17)  (cytosol)
   Genes: L089_RS0107830

131. isoheptadecanoyl-phosphatidylserine decarboxylase (PSDI17), EC 4.1.1.65
   H+ + Phosphatidylserine (15-methyl-hexadecanoyl, iso-C17) -> CO2 + Phosphatidylethanolamine (15-methyl-hexadecanoyl, iso-C17)  (cytosol)
   Genes: L089_RS0100410

132. Glycerol-3-Phosphate Dehydrogenase (NAD) (G3PD1), EC 1.1.1.94
   Glycerol 3-phosphate + NAD+ <-> Dihydroxyacetone phosphate + H+ + NADH  (cytosol)
   Genes: L089_RS0111185 or L089_RS0111185

133. Alkaline Phosphatase (ALKP), EC 3.1.3.1
   Dihydroxyacetone phosphate + H2O -> glycerone + phosphate  (cytosol)
   Genes: WP_000217910.1 or WP_023243347.1

134. Acyl-CoA:glycerone-phosphate O-acyltransferase (GPOAT)
   Acyl coenzyme A + Dihydroxyacetone phosphate <-> 1-acylglycerone 3-phosphate(2-) + CoA + H+  (cytosol)
   Genes: WP_001122767.1 or L089_RS0106005

135. glycerol-3-phosphate dehydrogenase (NADP) (G3PD2), EC 1.1.1.94
   Glycerol 3-phosphate + NADP+ -> Dihydroxyacetone phosphate + H+ + NADPH  (cytosol)
   Genes: L089_RS0111185 or L089_RS0111185

136. glycerol-3-phosphate dehydrogenase (ubiquinone-8) (G3PD5), EC 1.1.99.5
   Glycerol 3-phosphate + Ubiquinone-8 -> Dihydroxyacetone phosphate + Ubiquinol-8  (cytosol)
   Genes: WP_000448178.1 or WP_024155499.1

137. glycerol-3-phosphate dehydrogenase (menaquinone-8) (G3PD6), EC 1.1.99.5
   Glycerol 3-phosphate + Menaquinone 8 -> Dihydroxyacetone phosphate + Menaquinol 8  (cytosol)
   Genes: L089_RS0112050 or ((L089_RS0107250 or WP_023243469.1) and L089_RS0107255)

138. glycerol-3-phosphate dehydrogenase (demethylmenaquinone-8) (G3PD7), EC 1.1.99.5
   2-Demethylmenaquinone 8 + Glycerol 3-phosphate -> 2-Demethylmenaquinol 8 + Dihydroxyacetone phosphate  (cytosol)
   Genes: L089_RS0112050 or (L089_RS0107255 and (L089_RS0107250 or WP_023243469.1))

139. glycerol 3 phosphate dehydrogenase FAD irreversible (G3PD8i)
   FAD + Glycerol 3-phosphate -> Dihydroxyacetone phosphate + FADH2  (cytosol)
   Genes: (L089_RS0107250 or WP_023243469.1) or L089_RS0112050 or L089_RS0107255 or (WP_024155499.1 or WP_000448178.1)

140. Phosphatidylserine syntase (n-C14:0) (PSSA140), EC 2.7.8.8
   CDP-1,2-ditetradecanoylglycerol + L-serine -> CMP + H+ + phosphatidylserine (ditetradecanoyl, n-C14:0)  (cytosol)
   Genes: L089_RS0107830

141. Phosphatidylserine decarboxylase (n-C14:0) (PSD140), EC 4.1.1.65
   H+ + phosphatidylserine (ditetradecanoyl, n-C14:0) -> CO2 + phosphatidylethanolamine (ditetradecanoyl, n-C14:0)  (cytosol)
   Genes: L089_RS0100410

142. N-Acyl-L-amino-acid amidohydrolase (ALAAH)
   N-Acyl-L-amino acid + H2O <-> R total + H+ + L-2-Amino acid  (cytosol)
   Genes: WP_001277823.1

143. 6-carboxyhexanoate-CoA ligase (CHCOAL), EC 6.2.1.14
   ATP + CoA + Pimelate -> AMP + Pimeloyl-CoA + Diphosphate  (cytosol)

144. diacylglycerol kinase (n-C12:0) (DAGK120), EC 2.7.1.107
   1,2-Diacyl-sn-glycerol (didodecanoyl, n-C12:0) + ATP -> ADP + H+ + 1,2-didodecanoyl-sn-glycerol 3-phosphate  (cytosol)
   Genes: L089_RS0105720 or WP_000002900.1

145. diacylglycerol kinase (n-C14:0) (DAGK140), EC 2.7.1.107
   1,2-Diacyl-sn-glycerol (ditetradecanoyl, n-C14:0) + ATP -> ADP + H+ + 1,2-ditetradecanoyl-sn-glycerol 3-phosphate  (cytosol)
   Genes: WP_000002900.1 or L089_RS0105720

146. diacylglycerol kinase (n-C14:1) (DAGK141), EC 2.7.1.107
   1,2-Diacyl-sn-glycerol (ditetradec-7-enoyl, n-C14:1) + ATP -> ADP + H+ + 1,2-ditetradec-7-enoyl-sn-glycerol 3-phosphate  (cytosol)
   Genes: WP_000002900.1 or L089_RS0105720

147. diacylglycerol kinase (n-C16:0) (DAGK160), EC 2.7.1.107
   1,2-Diacyl-sn-glycerol (dihexadecanoyl, n-C16:0) + ATP -> ADP + H+ + 1,2-dihexadecanoyl-sn-glycerol 3-phosphate  (cytosol)
   Genes: WP_000002900.1 or L089_RS0105720

148. diacylglycerol kinase (n-C16:1) (DAGK161), EC 2.7.1.107
   1,2-Diacyl-sn-glycerol (dihexadec-9-enoyl, n-C16:1) + ATP -> ADP + H+ + 1,2-dihexadec-9-enoyl-sn-glycerol 3-phosphate  (cytosol)
   Genes: WP_000002900.1 or L089_RS0105720

149. diacylglycerol kinase (n-C18:0) (DAGK180), EC 2.7.1.107
   1,2-Diacyl-sn-glycerol (dioctadecanoyl, n-C18:0) + ATP -> ADP + H+ + 1,2-dioctadecanoyl-sn-glycerol 3-phosphate  (cytosol)
   Genes: WP_000002900.1 or L089_RS0105720

150. diacylglycerol kinase (n-C18:1) (DAGK181), EC 2.7.1.107
   1,2-Diacyl-sn-glycerol (dioctadec-11-enoyl, n-C18:1) + ATP -> ADP + H+ + 1,2-dioctadec-11-enoyl-sn-glycerol 3-phosphate  (cytosol)
   Genes: WP_000002900.1 or L089_RS0105720

151. Ethanolamine-Phosphate Cytidylyltransferase (EPCTX), EC 2.7.7.14
   (2-Aminoethyl)phosphonate + CTP + H+ -> CMP-2-aminoethylphosphonate + Diphosphate  (cytosol)
   Genes: L089_RS0109910

152. Glycerophosphodiester Phosphodiesterase (Glycerophosphocholine) (GPDDA1), EC 3.1.4.2, 3.1.4.46
   sn-Glycero-3-phosphocholine + H2O -> Choline + Glycerol 3-phosphate + H+  (cytosol)
   Genes: (WP_000858952.1 or L089_RS0111915 or WP_000073542.1) or L089_RS0107265

153. Choline dehydrogenase (NADP) (CHOLDH)
   Choline + NADP+ <-> betaine aldehyde + H+ + NADPH  (cytosol)
   Genes: L089_RS0117540 or L089_RS0116590 or L089_RS0105025 or WP_000864924.1 or WP_000152557.1

154. Phosphatidylcholine:Sterol O-Acyltransferase (HMR_0634), EC 2.3.1.43
   cholesterol + Phosphatidylcholine -> lysophosphatidylcholine + cholesterol ester  (cytosol)
   Genes: WP_023243510.1 or L089_RS0114200

155. Lysolecithin 2,3-acylmutase (LPCHOL23AM)
   2-Acyl-Sn-Glycero-3-Phosphocholine <-> lysophosphatidylcholine  (cytosol)
   Genes: L089_RS0106355 or WP_000071169.1

156. anteisoheptadecanoyl-Diacylglycerol kinase (IAHDGK), EC 2.7.1.107
   1,2-Dianteisoheptadecanoyl-sn-glycerol + ATP -> ADP + H+ + 1,2-dianteisoheptadecanoyl-sn-glycerol 3-phosphate (14-methyl-hexadecanoyl, anteiso-C17)  (cytosol)
   Genes: L089_RS0105720 or WP_000002900.1

157. anteisopentadecanoyl-Diacylglycerol kinase (IAPDGK), EC 2.7.1.107
   1,2-Dianteisopentadecanoyl-sn-glycerol + ATP -> ADP + H+ + 1,2-dianteisopentadecanoyl-sn-glycerol 3-phosphate (12-methyl-tetradecanoyl, anteiso-C15)  (cytosol)
   Genes: L089_RS0105720 or WP_000002900.1

158. isoheptadecanoyl-Diacylglycerol kinase (IHDGK), EC 2.7.1.107
   1,2-Diisoheptadecanoyl-sn-glycerol + ATP -> ADP + H+ + 1,2-diisoheptadecanoyl-sn-glycerol 3-phosphate (15-methyl-hexadecanoyl, iso-C17)  (cytosol)
   Genes: L089_RS0105720 or WP_000002900.1

159. isohexadecanoyl-Diacylglycerol kinase (IHXDGK), EC 2.7.1.107
   1,2-Diisohexadecanoyl-sn-glycerol + ATP -> ADP + H+ + 1,2-diisohexadecanoyl-sn-glycerol 3-phosphate (14-methyl-pentadecanoyl, iso-C16)  (cytosol)
   Genes: WP_000002900.1 or L089_RS0105720

160. isopentadecanoyl-Diacylglycerol kinase (IPDGK), EC 2.7.1.107
   1,2-Diisopentadecanoyl-sn-glycerol + ATP -> ADP + H+ + 1,2-diisopentadecanoyl-sn-glycerol 3-phosphate (13-methyl-tetradecanoyl, iso-C15)  (cytosol)
   Genes: WP_000002900.1 or L089_RS0105720

161. isotetradecanoyl-Diacylglycerol kinase (ITDGK), EC 2.7.1.107
   1,2-Diisotetradecanoyl-sn-glycerol + ATP -> ADP + H+ + 1,2-diisotetradecanoyl-sn-glycerol 3-phosphate (12-methyl-tridecanoyl, iso-C14)  (cytosol)
   Genes: WP_000002900.1 or L089_RS0105720

162. Lysophospholipase L1 (2-acylglycerophosphoethanolamine, n-C12:0) (LPLIPAL1E120), EC 3.1.1.5
   1-Acyl-sn-glycero-3-phosphoethanolamine (n-C12:0) + H2O -> laurate + sn-Glycero-3-phosphoethanolamine + H+  (cytosol)
   Genes: WP_000487685.1 or L089_RS0101290

163. Glycerophosphodiester phosphodiesterase (Glycerophosphoethanolamine) (GPDDA2), EC 3.1.4.46
   sn-Glycero-3-phosphoethanolamine + H2O -> Ethanolamine + Glycerol 3-phosphate + H+  (cytosol)
   Genes: (WP_000073542.1 or L089_RS0111915 or WP_000858952.1) or L089_RS0107265

164. Lysophospholipase L1 (2-acylglycerophosphoethanolamine, n-C14:0) (LPLIPAL1E140), EC 3.1.1.5
   1-Acyl-sn-glycero-3-phosphoethanolamine (n-C14:0) + H2O -> sn-Glycero-3-phosphoethanolamine + H+ + tetradecanoate (n-C14:0)  (cytosol)
   Genes: L089_RS0101290 or WP_000487685.1

165. Lysophospholipase L1 (2-acylglycerophosphoethanolamine, n-C14:1) (LPLIPAL1E141), EC 3.1.1.5
   1-Acyl-sn-glycero-3-phosphoethanolamine (n-C14:1) + H2O -> sn-Glycero-3-phosphoethanolamine + H+ + tetradecenoate (n-C14:1)  (cytosol)
   Genes: WP_000487685.1 or L089_RS0101290

166. Lysophospholipase L1 (2-acylglycerophosphoethanolamine, n-C16:0) (LPLIPAL1E160), EC 3.1.1.5
   1-Acyl-sn-glycero-3-phosphoethanolamine (n-C16:0) + H2O -> sn-Glycero-3-phosphoethanolamine + H+ + Hexadecanoate (n-C16:0)  (cytosol)
   Genes: WP_000487685.1 or L089_RS0101290

167. Lysophospholipase L1 (2-acylglycerophosphoethanolamine, n-C16:1) (LPLIPAL1E161), EC 3.1.1.5
   1-Acyl-sn-glycero-3-phosphoethanolamine (n-C16:1) + H2O -> sn-Glycero-3-phosphoethanolamine + H+ + Hexadecenoate (n-C16:1)  (cytosol)
   Genes: L089_RS0101290 or WP_000487685.1

168. Lysophospholipase L1 (2-acylglycerophosphoethanolamine, n-C18:0) (LPLIPAL1E180), EC 3.1.1.5
   1-Acyl-sn-glycero-3-phosphoethanolamine (n-C18:0) + H2O -> sn-Glycero-3-phosphoethanolamine + H+ + octadecanoate (n-C18:0)  (cytosol)
   Genes: WP_000487685.1 or L089_RS0101290

169. Lysophospholipase L1 (2-acylglycerophosphoethanolamine, n-C18:1) (LPLIPAL1E181), EC 3.1.1.5
   1-Acyl-sn-glycero-3-phosphoethanolamine (n-C18:1) + H2O -> sn-Glycero-3-phosphoethanolamine + H+ + octadecenoate (n-C18:1)  (cytosol)
   Genes: WP_000487685.1 or L089_RS0101290

170. Lysophospholipase L1 (2-acylglycerophosphoglycerol, n-C12:0) (LPLIPAL1G120), EC 3.1.1.5
   1-Acyl-sn-glycero-3-phosphoglycerol (n-C12:0) + H2O -> laurate + Glycerophosphoglycerol + H+  (cytosol)
   Genes: L089_RS0101290 or WP_000487685.1

171. Glycerophosphodiester phosphodiesterase (Glycerophosphoglycerol) (GPDDA4), EC 3.1.4.46
   Glycerophosphoglycerol + H2O -> Glycerol 3-phosphate + Glycerol + H+  (cytosol)
   Genes: (WP_000073542.1 or L089_RS0111915 or WP_000858952.1) or L089_RS0107265

172. Lysophospholipase L1 (2-acylglycerophosphoglycerol, n-C14:0) (LPLIPAL1G140), EC 3.1.1.5
   1-Acyl-sn-glycero-3-phosphoglycerol (n-C14:0) + H2O -> Glycerophosphoglycerol + H+ + tetradecanoate (n-C14:0)  (cytosol)
   Genes: L089_RS0101290 or WP_000487685.1

173. Lysophospholipase L1 (2-acylglycerophosphoglycerol, n-C14:1) (LPLIPAL1G141), EC 3.1.1.5
   1-Acyl-sn-glycero-3-phosphoglycerol (n-C14:1) + H2O -> Glycerophosphoglycerol + H+ + tetradecenoate (n-C14:1)  (cytosol)
   Genes: L089_RS0101290 or WP_000487685.1

174. Lysophospholipase L1 (2-acylglycerophosphoglycerol, n-C16:0) (LPLIPAL1G160), EC 3.1.1.5
   1-Acyl-sn-glycero-3-phosphoglycerol (n-C16:0) + H2O -> Glycerophosphoglycerol + H+ + Hexadecanoate (n-C16:0)  (cytosol)
   Genes: L089_RS0101290 or WP_000487685.1

175. Lysophospholipase L1 (2-acylglycerophosphoglycerol, n-C16:1) (LPLIPAL1G161), EC 3.1.1.5
   1-Acyl-sn-glycero-3-phosphoglycerol (n-C16:1) + H2O -> Glycerophosphoglycerol + H+ + Hexadecenoate (n-C16:1)  (cytosol)
   Genes: L089_RS0101290 or WP_000487685.1

176. Lysophospholipase L1 (2-acylglycerophosphoglycerol, n-C18:0) (LPLIPAL1G180), EC 3.1.1.5
   1-Acyl-sn-glycero-3-phosphoglycerol (n-C18:0) + H2O -> Glycerophosphoglycerol + H+ + octadecanoate (n-C18:0)  (cytosol)
   Genes: L089_RS0101290 or WP_000487685.1

177. Lysophospholipase L1 (2-acylglycerophosphoglycerol, n-C18:1) (LPLIPAL1G181), EC 3.1.1.5
   1-Acyl-sn-glycero-3-phosphoglycerol (n-C18:1) + H2O -> Glycerophosphoglycerol + H+ + octadecenoate (n-C18:1)  (cytosol)
   Genes: L089_RS0101290 or WP_000487685.1

178. Lysophospholipase L2 (2-acylglycerophosphotidate, n-C12:0) (LPLIPAL2A120), EC 3.1.1.5
   2-dodecanoyl-sn-glycerol 3-phosphate + H2O -> laurate + Glycerol 3-phosphate + 2 H+  (cytosol)
   Genes: WP_000487685.1 or L089_RS0101290

179. Lysophospholipase L2 (2-acylglycerophosphotidate, n-C14:0) (LPLIPAL2A140), EC 3.1.1.5
   2-tetradecanoyl-sn-glycerol 3-phosphate + H2O -> Glycerol 3-phosphate + 2 H+ + tetradecanoate (n-C14:0)  (cytosol)
   Genes: WP_000487685.1 or L089_RS0101290

180. Lysophospholipase L2 (2-acylglycerophosphotidate, n-C14:1) (LPLIPAL2A141), EC 3.1.1.5
   2-tetradec-7-enoyl-sn-glycerol 3-phosphate + H2O -> Glycerol 3-phosphate + 2 H+ + tetradecenoate (n-C14:1)  (cytosol)
   Genes: WP_000487685.1 or L089_RS0101290

181. Lysophospholipase L2 (2-acylglycerophosphotidate, n-C16:0) (LPLIPAL2A160), EC 3.1.1.5
   2-hexadecanoyl-sn-glycerol 3-phosphate + H2O -> Glycerol 3-phosphate + 2 H+ + Hexadecanoate (n-C16:0)  (cytosol)
   Genes: L089_RS0101290 or WP_000487685.1

182. Lysophospholipase L2 (2-acylglycerophosphotidate, n-C16:1) (LPLIPAL2A161), EC 3.1.1.5
   2-hexadec-9-enoyl-sn-glycerol 3-phosphate + H2O -> Glycerol 3-phosphate + 2 H+ + Hexadecenoate (n-C16:1)  (cytosol)
   Genes: L089_RS0101290 or WP_000487685.1

183. Lysophospholipase L2 (2-acylglycerophosphotidate, n-C18:0) (LPLIPAL2A180), EC 3.1.1.5
   2-octadecanoyl-sn-glycerol 3-phosphate + H2O -> Glycerol 3-phosphate + 2 H+ + octadecanoate (n-C18:0)  (cytosol)
   Genes: L089_RS0101290 or WP_000487685.1

184. Lysophospholipase L2 (2-acylglycerophosphotidate, n-C18:1) (LPLIPAL2A181), EC 3.1.1.5
   2-octadec-11-enoyl-sn-glycerol 3-phosphate + H2O -> Glycerol 3-phosphate + 2 H+ + octadecenoate (n-C18:1)  (cytosol)
   Genes: L089_RS0101290 or WP_000487685.1

185. Lysophospholipase L2 (2-acylglycerophosphoethanolamine, n-C12:0) (LPLIPAL2E120), EC 3.1.1.5
   2-Acyl-sn-glycero-3-phosphoethanolamine (n-C12:0) + H2O -> laurate + sn-Glycero-3-phosphoethanolamine + H+  (cytosol)
   Genes: WP_000487685.1 or L089_RS0101290

186. Lysophospholipase L2 (2-acylglycerophosphoethanolamine, n-C14:0) (LPLIPAL2E140), EC 3.1.1.5
   2-Acyl-sn-glycero-3-phosphoethanolamine (n-C14:0) + H2O -> sn-Glycero-3-phosphoethanolamine + H+ + tetradecanoate (n-C14:0)  (cytosol)
   Genes: WP_000487685.1 or L089_RS0101290

187. Lysophospholipase L2 (2-acylglycerophosphoethanolamine, n-C14:1) (LPLIPAL2E141), EC 3.1.1.5
   2-Acyl-sn-glycero-3-phosphoethanolamine (n-C14:1) + H2O -> sn-Glycero-3-phosphoethanolamine + H+ + tetradecenoate (n-C14:1)  (cytosol)
   Genes: L089_RS0101290 or WP_000487685.1

188. Lysophospholipase L2 (2-acylglycerophosphoethanolamine, n-C16:0) (LPLIPAL2E160), EC 3.1.1.5
   2-Acyl-sn-glycero-3-phosphoethanolamine (n-C16:0) + H2O -> sn-Glycero-3-phosphoethanolamine + H+ + Hexadecanoate (n-C16:0)  (cytosol)
   Genes: L089_RS0101290 or WP_000487685.1

189. Lysophospholipase L2 (2-acylglycerophosphoethanolamine, n-C16:1) (LPLIPAL2E161), EC 3.1.1.5
   2-Acyl-sn-glycero-3-phosphoethanolamine (n-C16:1) + H2O -> sn-Glycero-3-phosphoethanolamine + H+ + Hexadecenoate (n-C16:1)  (cytosol)
   Genes: L089_RS0101290 or WP_000487685.1

190. Lysophospholipase L2 (2-acylglycerophosphoethanolamine, n-C18:0) (LPLIPAL2E180), EC 3.1.1.5
   2-Acyl-sn-glycero-3-phosphoethanolamine (n-C18:0) + H2O -> sn-Glycero-3-phosphoethanolamine + H+ + octadecanoate (n-C18:0)  (cytosol)
   Genes: WP_000487685.1 or L089_RS0101290

191. Lysophospholipase L2 (2-acylglycerophosphoethanolamine, n-C18:1) (LPLIPAL2E181), EC 3.1.1.5
   2-Acyl-sn-glycero-3-phosphoethanolamine (n-C18:1) + H2O -> sn-Glycero-3-phosphoethanolamine + H+ + octadecenoate (n-C18:1)  (cytosol)
   Genes: L089_RS0101290 or WP_000487685.1

192. Lysophospholipase L2 (2-acylglycerophosphoglycerol, n-C12:0) (LPLIPAL2G120), EC 3.1.1.5
   2-Acyl-sn-glycero-3-phosphoglycerol (n-C12:0) + H2O -> laurate + Glycerophosphoglycerol + H+  (cytosol)
   Genes: WP_000487685.1 or L089_RS0101290

193. Lysophospholipase L2 (2-acylglycerophosphoglycerol, n-C14:0) (LPLIPAL2G140), EC 3.1.1.5
   2-Acyl-sn-glycero-3-phosphoglycerol (n-C14:0) + H2O -> Glycerophosphoglycerol + H+ + tetradecanoate (n-C14:0)  (cytosol)
   Genes: L089_RS0101290 or WP_000487685.1

194. Lysophospholipase L2 (2-acylglycerophosphoglycerol, n-C14:1) (LPLIPAL2G141), EC 3.1.1.5
   2-Acyl-sn-glycero-3-phosphoglycerol (n-C14:1) + H2O -> Glycerophosphoglycerol + H+ + tetradecenoate (n-C14:1)  (cytosol)
   Genes: WP_000487685.1 or L089_RS0101290

195. Lysophospholipase L2 (2-acylglycerophosphoglycerol, n-C16:0) (LPLIPAL2G160), EC 3.1.1.5
   2-Acyl-sn-glycero-3-phosphoglycerol (n-C16:0) + H2O -> Glycerophosphoglycerol + H+ + Hexadecanoate (n-C16:0)  (cytosol)
   Genes: WP_000487685.1 or L089_RS0101290

196. Lysophospholipase L2 (2-acylglycerophosphoglycerol, n-C16:1) (LPLIPAL2G161), EC 3.1.1.5
   2-Acyl-sn-glycero-3-phosphoglycerol (n-C16:1) + H2O -> Glycerophosphoglycerol + H+ + Hexadecenoate (n-C16:1)  (cytosol)
   Genes: WP_000487685.1 or L089_RS0101290

197. Lysophospholipase L2 (2-acylglycerophosphoglycerol, n-C18:0) (LPLIPAL2G180), EC 3.1.1.5
   2-Acyl-sn-glycero-3-phosphoglycerol (n-C18:0) + H2O -> Glycerophosphoglycerol + H+ + octadecanoate (n-C18:0)  (cytosol)
   Genes: L089_RS0101290 or WP_000487685.1

198. Lysophospholipase L2 (2-acylglycerophosphoglycerol, n-C18:1) (LPLIPAL2G181), EC 3.1.1.5
   2-Acyl-sn-glycero-3-phosphoglycerol (n-C18:1) + H2O -> Glycerophosphoglycerol + H+ + octadecenoate (n-C18:1)  (cytosol)
   Genes: WP_000487685.1 or L089_RS0101290

199. Serine-phosphoethanolamine ethanolaminephosphohydrolase (SERPEAPH)
   H2O + Serine phosphoethanolamine <-> O-phosphonatoethanaminium(1-) + H+ + L-serine  (cytosol)
   Genes: L089_RS0122530

200. Phosphoethanolamine Cytidyltransferase (PETHCT), EC 2.7.7.14
   CTP + O-phosphonatoethanaminium(1-) + H+ -> CDP-ethanolamine(1-) + Diphosphate  (cytosol)
   Genes: L089_RS0109910

201. Alkyl Acylglycerol Phosphoethanolamine Transferase (AGLPET)
   1-alkyl 2-acylglycerol + CDP-ethanolamine(1-) + H+ -> 1-alkyl 2-acylglycerol 3-phosphoethanolamine + CMP + H2O  (cytosol)
   Genes: L089_RS0108480 or WP_000964138.1

202. S-Adenosyl-L-Methionine:Ethanolamine-Phosphate N-Methyltransferase (r0480), EC 2.1.1.103
   S-Adenosyl-L-methionine + O-phosphonatoethanaminium(1-) <-> N-methylethanolaminium phosphate(1-) + S-Adenosyl-L-homocysteine + H+  (cytosol)
   Genes: WP_000138962.1

203. CTP:N-methylethanolamine-phosphate cytidylyltransferase (MEAPCT)
   N-methylethanolaminium phosphate(1-) + CTP + H+ <-> CDP-N-methylethanolamine + Diphosphate  (cytosol)
   Genes: L089_RS0121250 or WP_000741650.1